SRR9205841.asm1 (Gibbons-Lab/2021_microbiome_course_data): Aromatic Compound degradation
Organism: an organism or community that the file does not name
11 reactions and 7 genes.
The model file names no subsystems; reactions are grouped by the subsystem or pathway that their identifiers have in BiGG, VMH, KEGG or MetaCyc, so a group may be only a fragment of its pathway.

- Benzaldehyde + H2O + NAD+ <-> Benzoate + 2 H+ + NADH in the cytosol. Benzaldehyde dehydrogenase (EC 1.2.1.28, 1.2.1.29), encoded by k141_213_141.
- ATP + Benzoate + CoA + 4 H+ -> AMP + Benzoyl-CoA + Diphosphate in the cytosol. Benzoate CoA ligase (EC 6.2.1.25), encoded by k141_443_405.
- Benzoate + 4 H+ + Succinyl-CoA <-> Benzoyl-CoA + Succinate in the cytosol. Succinyl:benzoate CoA transferase, encoded by k141_372_91.
- Benzylsuccinate + Succinyl-CoA <-> Benzylsuccinyl-CoA + Succinate in the cytosol. Benzylsuccinate CoA-transferase (EC 2.8.3.15), no gene assigned.
- Benzylsuccinyl-CoA + FAD <-> FADH2 + E-Phenylitaconyl-CoA in the cytosol. Benzylsuccinyl-CoA dehydrogenase, no gene assigned.
- H2O + E-Phenylitaconyl-CoA <-> (Hydroxymethylphenyl)succinyl-CoA in the cytosol. Phenylitaconyl-CoA hydratase (EC 4.2.1.-), encoded by k141_84_11.
- (Hydroxymethylphenyl)succinyl-CoA + NAD+ <-> H+ + NADH + O-Succinylbenzoyl-CoA in the cytosol. 2-[hydroxy(phenyl)methyl]-succinyl-CoA dehydrogenase, encoded by k141_517_48.
- 4-Hydroxybenzoate + Succinyl-CoA <-> 4 hydroxybenoyl CoA + Succinate in the cytosol. Succinyl:4-hydroxybenzoate CoA transferase, encoded by k141_372_91.
- Fumarate + Toluene <-> Benzylsuccinate in the cytosol. Benzylsuccinate synthase (EC 4.1.99.11), encoded by k141_554_127 and k141_554_128.
- 4-Hydroxybenzaldehyde + H2O + NAD+ <-> 4-Hydroxybenzoate + 2 H+ + NADH in the cytosol. 4-hydroxybenzaldehyde dehydrogenase (EC 1.2.1.28, 1.2.1.64), encoded by k141_213_141.
- 4-Hydroxybenzoate + ATP + CoA -> 4 hydroxybenoyl CoA + AMP + Diphosphate in the cytosol. 4-hydroxybenzoate--coenzyme A ligase (EC 6.2.1.27), encoded by k141_443_405.